One subsystem of AGORA 1.03 Bradyrhizobium elkanii USDA 76, a genome-scale metabolic model of Bradyrhizobium elkanii USDA 76: 15 reactions and 18 genes.

1. Fucokinase, EC 2.7.1.52
   ATP + L-fucose -> ADP + L-Fucose 1-phosphate + H+  (cytosol)
   Genes: g.32186.CDS.7149

2. Mannose-1-Phosphate Guanylyltransferase (GDP), EC 2.7.7.22
   GDP + H+ + D-Mannose 1-phosphate -> GDP-alpha-D-mannose(2-) + phosphate  (cytosol)
   Genes: g.32186.CDS.7126 or g.32186.CDS.7126

3. GDP-D-mannose:NAD+ 6-oxidoreductase
   GDP-alpha-D-mannose(2-) + H2O + 2 NAD+ <-> GDP-D-mannuronate + 3 H+ + 2 NADH  (cytosol)
   Genes: g.32186.CDS.4842 or g.32186.CDS.4842

4. GDP-D-Mannose Dehydratase, EC 4.2.1.47
   GDP-alpha-D-mannose(2-) -> GDP-4-dehydro-6-deoxy-alpha-D-mannose(2-) + H2O  (cytosol)
   Genes: g.32186.CDS.7760 or g.32186.CDS.3874

5. GDP-L-Fucose Synthase, EC 1.1.1.271
   GDP-4-dehydro-6-deoxy-alpha-D-mannose(2-) + H+ + NADPH -> GDP-L-fucose(2-) + NADP+  (cytosol)
   Genes: g.32186.CDS.6969 or g.32186.CDS.3170

6. Phosphomannomutase, EC 5.4.2.8
   D-Mannose 1-phosphate <-> D-Mannose 6-phosphate  (cytosol)
   Genes: g.32186.CDS.2607

7. Mannose-6-Phosphate Isomerase, EC 5.3.1.8
   D-Mannose 6-phosphate <-> D-Fructose 6-phosphate  (cytosol)
   Genes: g.32186.CDS.7858 or g.32186.CDS.8167

8. D-Fructose-6-phosphate D-erythrose-4-phosphate-lyase
   D-Fructose 6-phosphate + phosphate -> Acetyl phosphate + D-Erythrose 4-phosphate + H2O  (cytosol)
   Genes: g.32186.CDS.5224 or g.32186.CDS.639

9. L-rhamnose isomerase, EC 5.3.1.14
   L-Rhamnose <-> L-Rhamnulose  (cytosol)

10. rhamnulokinase, EC 2.7.1.5
   ATP + L-Rhamnulose -> ADP + H+ + L-Rhamnulose 1-phosphate  (cytosol)

11. Rhamnulose-1-phosphate aldolase, EC 4.1.2.19
   L-Rhamnulose 1-phosphate <-> Dihydroxyacetone phosphate + (S)-lactaldehyde  (cytosol)
   Genes: g.32186.CDS.5224 or g.32186.CDS.639

12. D-Fructose 1-Phosphate D-Glyceraldehyde-3-Phosphate-Lyase, EC 4.1.2.13
   D-Fructose 1-phosphate <-> Dihydroxyacetone phosphate + D-Glyceraldehyde  (cytosol)
   Genes: g.32186.CDS.3972 or g.32186.CDS.2530

13. xylose isomerase, EC 5.3.1.5
   D-glucose <-> D-Fructose  (cytosol)
   Genes: g.32186.CDS.6957

14. Hexokinase (D-Fructose:ATP), EC 2.7.1.1, 2.7.1.4
   ATP + D-Fructose -> ADP + D-Fructose 6-phosphate + H+  (cytosol)
   Genes: g.32186.CDS.8807 or g.32186.CDS.1441

15. Ketohexokinase, EC 2.7.1.3
   ATP + D-Fructose -> ADP + D-Fructose 1-phosphate + H+  (cytosol)
   Genes: g.32186.CDS.1351

Subsystem: Fructose and mannose metabolism